Biosynthesis of secondary metabolites - Amycolatopsis sp. BJA-103 (part 1 of 3)
KEGG pathway amyb01110
Organism: Amycolatopsis sp. BJA-103 (Prokaryotes > Bacteria > Actinomycetota > Amycolatopsis)
Derived from the reference map by orthology, which does not show that the pathway is active here.
Class: Pathway map

## Valine/isoleucine biosynthesis, pyruvate => valine / 2-oxobutanoate => isoleucine (module M00019, complete in this genome)
Step 1: Pyruvate <=> (S)-2-Acetolactate. (S)-2-Acetolactate + CO2 <=> 2 Pyruvate (R00226, EC 2.2.1.6). Catalysed by acetolactate synthase I/II/III large subunit: BKN51_05665, BKN51_24700, BKN51_26855, BKN51_36030; acetolactate synthase I/III small subunit: BKN51_24695.
Step 2: (S)-2-Acetolactate <=> 3-Hydroxy-3-methyl-2-oxobutanoic acid (R05071, EC 1.1.1.86). Catalysed by ketol-acid reductoisomerase: BKN51_24690.
Step 3: 3-Hydroxy-3-methyl-2-oxobutanoic acid <=> (R)-2,3-Dihydroxy-3-methylbutanoate. (R)-2,3-Dihydroxy-3-methylbutanoate + NADP+ <=> 3-Hydroxy-3-methyl-2-oxobutanoic acid + NADPH + H+ (R04440, EC 1.1.1.86). Catalysed by ketol-acid reductoisomerase: BKN51_24690.
Alternative to steps 2-3: (S)-2-Acetolactate => (R)-2,3-Dihydroxy-3-methylbutanoate. (R)-2,3-Dihydroxy-3-methylbutanoate + NADP+ <=> (S)-2-Acetolactate + NADPH + H+ (R04439, EC 1.1.1.86). Catalysed by ketol-acid reductoisomerase: BKN51_24690.
Step 4: (R)-2,3-Dihydroxy-3-methylbutanoate <=> 3-Methyl-2-oxobutanoic acid. (R)-2,3-Dihydroxy-3-methylbutanoate <=> 3-Methyl-2-oxobutanoic acid + H2O (R04441, EC 4.2.1.9). Catalysed by dihydroxy-acid dehydratase: BKN51_10410, BKN51_24710.
Step 5: 3-Methyl-2-oxobutanoic acid <=> L-Valine. L-Valine + 2-Oxoglutarate <=> 3-Methyl-2-oxobutanoic acid + L-Glutamate (R01214, EC 2.6.1.42). Catalysed by branched-chain amino acid aminotransferase: BKN51_22235.
Step 6: New starting compound: 2-Oxobutanoate <=> (S)-2-Aceto-2-hydroxybutanoate. Pyruvate + 2-Oxobutanoate <=> (S)-2-Aceto-2-hydroxybutanoate + CO2 (R08648, EC 2.2.1.6). Catalysed by acetolactate synthase I/II/III large subunit: BKN51_05665, BKN51_24700, BKN51_26855, BKN51_36030; acetolactate synthase I/III small subunit: BKN51_24695.
Step 7: (S)-2-Aceto-2-hydroxybutanoate <=> (R)-3-Hydroxy-3-methyl-2-oxopentanoate (R05069, EC 1.1.1.86). Catalysed by ketol-acid reductoisomerase: BKN51_24690.
Step 8: (R)-3-Hydroxy-3-methyl-2-oxopentanoate <=> (R)-2,3-Dihydroxy-3-methylpentanoate. (R)-2,3-Dihydroxy-3-methylpentanoate + NADP+ <=> (R)-3-Hydroxy-3-methyl-2-oxopentanoate + NADPH + H+ (R05068, EC 1.1.1.86). Catalysed by ketol-acid reductoisomerase: BKN51_24690.
Step 9: (R)-2,3-Dihydroxy-3-methylpentanoate <=> (S)-3-Methyl-2-oxopentanoic acid. (R)-2,3-Dihydroxy-3-methylpentanoate <=> (S)-3-Methyl-2-oxopentanoic acid + H2O (R05070, EC 4.2.1.9). Catalysed by dihydroxy-acid dehydratase: BKN51_10410, BKN51_24710.
Step 10: (S)-3-Methyl-2-oxopentanoic acid <=> L-Isoleucine. L-Isoleucine + 2-Oxoglutarate <=> (S)-3-Methyl-2-oxopentanoic acid + L-Glutamate (R02199, EC 2.6.1.42). Catalysed by branched-chain amino acid aminotransferase: BKN51_22235.

## Histidine biosynthesis, PRPP => histidine (module M00026, complete in this genome)
Step 1: 5-Phospho-alpha-D-ribose 1-diphosphate <=> 1-(5-Phospho-D-ribosyl)-ATP. 1-(5-Phospho-D-ribosyl)-ATP + Diphosphate <=> ATP + 5-Phospho-alpha-D-ribose 1-diphosphate (R01071, EC 2.4.2.17). Catalysed by ATP phosphoribosyltransferase: BKN51_11505.
Step 2: 1-(5-Phospho-D-ribosyl)-ATP <=> Phosphoribosyl-AMP. 1-(5-Phospho-D-ribosyl)-ATP + H2O <=> Phosphoribosyl-AMP + Diphosphate (R04035, EC 3.6.1.31). Catalysed by phosphoribosyl-ATP pyrophosphohydrolase: BKN51_11500.
Step 3: Phosphoribosyl-AMP <=> 5-(5-Phospho-D-ribosylaminoformimino)-1-(5-phosphoribosyl)-imidazole-4-carboxamide. Phosphoribosyl-AMP + H2O <=> 5-(5-Phospho-D-ribosylaminoformimino)-1-(5-phosphoribosyl)-imidazole-4-carboxamide (R04037, EC 3.5.4.19). Catalysed by phosphoribosyl-AMP cyclohydrolase: BKN51_21675.
Step 4: 5-(5-Phospho-D-ribosylaminoformimino)-1-(5-phosphoribosyl)-imidazole-4-carboxamide <=> N-(5'-Phospho-D-1'-ribulosylformimino)-5-amino-1-(5''-phospho-D-ribosyl)-4-imidazolecarboxamide (R04640, EC 5.3.1.16). Catalysed by phosphoribosyl isomerase A: BKN51_21750.
Step 5: N-(5'-Phospho-D-1'-ribulosylformimino)-5-amino-1-(5''-phospho-D-ribosyl)-4-imidazolecarboxamide <=> D-erythro-1-(Imidazol-4-yl)glycerol 3-phosphate. N-(5'-Phospho-D-1'-ribulosylformimino)-5-amino-1-(5''-phospho-D-ribosyl)-4-imidazolecarboxamide + L-Glutamine <=> D-erythro-1-(Imidazol-4-yl)glycerol 3-phosphate + 1-(5'-Phosphoribosyl)-5-amino-4-imidazolecarboxamide + L-Glutamate (R04558, EC 4.3.2.10). Catalysed by imidazole glycerol-phosphate synthase subunit HisF: BKN51_21685; imidazole glycerol-phosphate synthase subunit HisH: BKN51_21755.
Step 6: D-erythro-1-(Imidazol-4-yl)glycerol 3-phosphate <=> 3-(Imidazol-4-yl)-2-oxopropyl phosphate. D-erythro-1-(Imidazol-4-yl)glycerol 3-phosphate <=> 3-(Imidazol-4-yl)-2-oxopropyl phosphate + H2O (R03457, EC 4.2.1.19). Catalysed by imidazoleglycerol-phosphate dehydratase: BKN51_21815.
Step 7: 3-(Imidazol-4-yl)-2-oxopropyl phosphate <=> L-Histidinol phosphate. L-Histidinol phosphate + 2-Oxoglutarate <=> 3-(Imidazol-4-yl)-2-oxopropyl phosphate + L-Glutamate (R03243, EC 2.6.1.9). Catalysed by histidinol-phosphate aminotransferase: BKN51_00630, BKN51_21820, BKN51_35535.
Step 8: L-Histidinol phosphate <=> L-Histidinol. L-Histidinol phosphate + H2O <=> L-Histidinol + Orthophosphate (R03013, EC 3.1.3.15). Catalysed by histidinol-phosphatase: BKN51_38945.
Step 9: L-Histidinol <=> L-Histidinal. L-Histidinol + NAD+ <=> L-Histidinal + NADH + H+ (R03012, EC 1.1.1.23). Catalysed by histidinol dehydrogenase: BKN51_21825.
Step 10: L-Histidinal <=> L-Histidine. L-Histidinal + H2O + NAD+ <=> L-Histidine + NADH + H+ (R01163, EC 1.1.1.23). Catalysed by histidinol dehydrogenase: BKN51_21825.

## C5 isoprenoid biosynthesis, non-mevalonate pathway (module M00096, complete in this genome)
Step 1: D-Glyceraldehyde 3-phosphate + Pyruvate <=> 1-Deoxy-D-xylulose 5-phosphate. Pyruvate + D-Glyceraldehyde 3-phosphate <=> 1-Deoxy-D-xylulose 5-phosphate + CO2 (R05636, EC 2.2.1.7). Catalysed by 1-deoxy-D-xylulose-5-phosphate synthase: BKN51_05630.
Step 2: 1-Deoxy-D-xylulose 5-phosphate <=> 2-C-Methyl-D-erythritol 4-phosphate. 2-C-Methyl-D-erythritol 4-phosphate + NADP+ <=> 1-Deoxy-D-xylulose 5-phosphate + NADPH + H+ (R05688, EC 1.1.1.267). Catalysed by 1-deoxy-D-xylulose-5-phosphate reductoisomerase: BKN51_22830.
Step 3: 2-C-Methyl-D-erythritol 4-phosphate <=> 4-(Cytidine 5'-diphospho)-2-C-methyl-D-erythritol. 2-C-Methyl-D-erythritol 4-phosphate + CTP <=> 4-(Cytidine 5'-diphospho)-2-C-methyl-D-erythritol + Diphosphate (R05633, EC 2.7.7.60). Catalysed by 2-C-methyl-D-erythritol 4-phosphate cytidylyltransferase: BKN51_22225, BKN51_30620.
Step 4: 4-(Cytidine 5'-diphospho)-2-C-methyl-D-erythritol <=> 2-Phospho-4-(cytidine 5'-diphospho)-2-C-methyl-D-erythritol. 4-(Cytidine 5'-diphospho)-2-C-methyl-D-erythritol + ATP <=> 2-Phospho-4-(cytidine 5'-diphospho)-2-C-methyl-D-erythritol + ADP (R05634, EC 2.7.1.148). Catalysed by 4-diphosphocytidyl-2-C-methyl-D-erythritol kinase: BKN51_28400.
Step 5: 2-Phospho-4-(cytidine 5'-diphospho)-2-C-methyl-D-erythritol <=> 2-C-Methyl-D-erythritol 2,4-cyclodiphosphate. 2-Phospho-4-(cytidine 5'-diphospho)-2-C-methyl-D-erythritol <=> 2-C-Methyl-D-erythritol 2,4-cyclodiphosphate + CMP (R05637, EC 4.6.1.12). Catalysed by 2-C-methyl-D-erythritol 2,4-cyclodiphosphate synthase: BKN51_30625.
Step 6: 2-C-Methyl-D-erythritol 2,4-cyclodiphosphate <=> 1-Hydroxy-2-methyl-2-butenyl 4-diphosphate. 2-C-Methyl-D-erythritol 2,4-cyclodiphosphate + 2 Reduced ferredoxin <=> 1-Hydroxy-2-methyl-2-butenyl 4-diphosphate + H2O + 2 Oxidized ferredoxin (R08689, EC 1.17.7.1). Catalysed by (E)-4-hydroxy-3-methylbut-2-enyl-diphosphate synthase: BKN51_22820. Alternatively: 1-Hydroxy-2-methyl-2-butenyl 4-diphosphate + H2O + Oxidized flavodoxin <=> 2-C-Methyl-D-erythritol 2,4-cyclodiphosphate + Reduced flavodoxin (R10859, EC 1.17.7.3). Catalysed by (E)-4-hydroxy-3-methylbut-2-enyl-diphosphate synthase: BKN51_22820.
Step 7: 1-Hydroxy-2-methyl-2-butenyl 4-diphosphate <=> Isopentenyl diphosphate. 1-Hydroxy-2-methyl-2-butenyl 4-diphosphate + 2 Reduced ferredoxin + 2 H+ <=> Isopentenyl diphosphate + 2 Oxidized ferredoxin + H2O (R05884, EC 1.17.7.4). Catalysed by 4-hydroxy-3-methylbut-2-en-1-yl diphosphate reductase: BKN51_27615.
Step 8: Isopentenyl diphosphate <=> Dimethylallyl diphosphate (R01123, EC 5.3.3.2). Catalysed by isopentenyl-diphosphate Delta-isomerase: BKN51_32020.

## Siroheme biosynthesis, glutamyl-tRNA => siroheme (module M00846, complete in this genome)
Step 1: L-Glutamyl-tRNA(Glu) <=> (S)-4-Amino-5-oxopentanoate. L-Glutamyl-tRNA(Glu) + NADPH + H+ <=> (S)-4-Amino-5-oxopentanoate + tRNA(Glu) + NADP+ (R04109, EC 1.2.1.70). Catalysed by glutamyl-tRNA reductase: BKN51_36590.
Step 2: (S)-4-Amino-5-oxopentanoate <=> 5-Aminolevulinate. 5-Aminolevulinate <=> (S)-4-Amino-5-oxopentanoate (R02272, EC 5.4.3.8). Catalysed by glutamate-1-semialdehyde 2,1-aminomutase: BKN51_36640, BKN51_37045.
Step 3: 5-Aminolevulinate <=> Porphobilinogen. 2 5-Aminolevulinate <=> Porphobilinogen + 2 H2O (R00036, EC 4.2.1.24). Catalysed by porphobilinogen synthase: BKN51_36615.
Step 4: Porphobilinogen <=> Hydroxymethylbilane. 4 Porphobilinogen + H2O <=> Hydroxymethylbilane + 4 Ammonia (R00084, EC 2.5.1.61). Catalysed by hydroxymethylbilane synthase: BKN51_36595.
Step 5: Hydroxymethylbilane <=> Uroporphyrinogen III. Hydroxymethylbilane <=> Uroporphyrinogen III + H2O (R03165, EC 4.2.1.75). Catalysed by uroporphyrinogen-III synthase: BKN51_39670, BKN51_39690; uroporphyrinogen III methyltransferase / synthase: BKN51_36600.
Step 6: Uroporphyrinogen III <=> Precorrin 2. 2 S-Adenosyl-L-methionine + Uroporphyrinogen III <=> 2 S-Adenosyl-L-homocysteine + Precorrin 2 (R03194, EC 2.1.1.107). Catalysed by uroporphyrin-III C-methyltransferase / precorrin-2 dehydrogenase / sirohydrochlorin ferrochelatase: BKN51_11040; uroporphyrinogen III methyltransferase / synthase: BKN51_36600.
Step 7: Precorrin 2 <=> Sirohydrochlorin. Precorrin 2 + NAD+ <=> Sirohydrochlorin + NADH + H+ (R03947, EC 1.3.1.76). Catalysed by uroporphyrin-III C-methyltransferase / precorrin-2 dehydrogenase / sirohydrochlorin ferrochelatase: BKN51_11040.
Step 8: Sirohydrochlorin <=> Siroheme. Siroheme + 2 H+ <=> Fe2+ + Sirohydrochlorin (R02864, EC 4.99.1.4). Catalysed by uroporphyrin-III C-methyltransferase / precorrin-2 dehydrogenase / sirohydrochlorin ferrochelatase: BKN51_11040.

## Glyoxylate cycle (module M00012, complete in this genome)
Step 1: Acetyl-CoA + Oxaloacetate <=> Citrate. Citrate + CoA <=> Acetyl-CoA + H2O + Oxaloacetate (R00351, EC 2.3.3.1, 2.3.3.5). Catalysed by citrate synthase: BKN51_15170, BKN51_29360, BKN51_29535.
Step 2: Citrate <=> cis-Aconitate. Citrate <=> cis-Aconitate + H2O (R01325, EC 4.2.1.3). Catalysed by aconitate hydratase: acnA (BKN51_11295).
Step 3: cis-Aconitate <=> Isocitrate. Isocitrate <=> cis-Aconitate + H2O (R01900, EC 4.2.1.3). Catalysed by aconitate hydratase: acnA.
Step 4: Isocitrate <=> Glyoxylate. Isocitrate <=> Succinate + Glyoxylate (R00479, EC 4.1.3.1). Catalysed by isocitrate/methylisocitrate lyase: BKN51_24915.
Step 5: Acetyl-CoA + Glyoxylate <=> (S)-Malate. (S)-Malate + CoA <=> Acetyl-CoA + H2O + Glyoxylate (R00472, EC 2.3.3.9). Catalysed by malate synthase: BKN51_23355, BKN51_24910.
Step 6: (S)-Malate <=> Oxaloacetate. (S)-Malate + NAD+ <=> Oxaloacetate + NADH + H+ (R00342, EC 1.1.1.37). Catalysed by malate dehydrogenase: BKN51_13360.

## Threonine biosynthesis, aspartate => homoserine => threonine (module M00018, complete in this genome)
Step 1: L-Aspartate <=> 4-Phospho-L-aspartate. ATP + L-Aspartate <=> ADP + 4-Phospho-L-aspartate (R00480, EC 2.7.2.4). Catalysed by aspartate kinase: BKN51_13000, BKN51_31565.
Step 2: 4-Phospho-L-aspartate <=> L-Aspartate 4-semialdehyde. L-Aspartate 4-semialdehyde + Orthophosphate + NADP+ <=> 4-Phospho-L-aspartate + NADPH + H+ (R02291, EC 1.2.1.11). Catalysed by aspartate-semialdehyde dehydrogenase: BKN51_31560.
Step 3: L-Aspartate 4-semialdehyde <=> L-Homoserine. L-Homoserine + NAD+ <=> L-Aspartate 4-semialdehyde + NADH + H+ (R01773, EC 1.1.1.3). Catalysed by homoserine dehydrogenase: BKN51_26385. Alternatively: L-Homoserine + NADP+ <=> L-Aspartate 4-semialdehyde + NADPH + H+ (R01775, EC 1.1.1.3). Catalysed by homoserine dehydrogenase: BKN51_26385.
Step 4: L-Homoserine <=> O-Phospho-L-homoserine. ATP + L-Homoserine <=> ADP + O-Phospho-L-homoserine (R01771, EC 2.7.1.39). Catalysed by homoserine kinase: BKN51_26375.
Step 5: O-Phospho-L-homoserine <=> L-Threonine. O-Phospho-L-homoserine + H2O <=> L-Threonine + Orthophosphate (R01466, EC 4.2.3.1). Catalysed by threonine synthase: BKN51_02250, BKN51_15890, BKN51_26380.

## Lycopene biosynthesis, geranylgeranyl-PP => lycopene (module M00097, complete in this genome)
Step 1: Geranylgeranyl diphosphate <=> Prephytoene diphosphate. 2 Geranylgeranyl diphosphate <=> Diphosphate + Prephytoene diphosphate (R02065, EC 2.5.1.32). Catalysed by 15-cis-phytoene synthase: BKN51_04125.
Step 2: Prephytoene diphosphate <=> 15-cis-Phytoene. Prephytoene diphosphate <=> Diphosphate + 15-cis-Phytoene (R04218, EC 2.5.1.32). Catalysed by 15-cis-phytoene synthase: BKN51_04125.
Step 3: 15-cis-Phytoene <=> 15,9'-dicis-Phytofluene. Reaction R09653. No gene is listed for this step.
Step 4: 15,9'-dicis-Phytofluene <=> 9,15,9'-tricis-zeta-Carotene. Reaction R09654. No gene is listed for this step.
Step 5: 9,15,9'-tricis-zeta-Carotene <=> 9,9'-dicis-zeta-Carotene. Reaction R09655. No gene is listed for this step.
Step 6: 9,9'-dicis-zeta-Carotene <=> 7,9,9'-tricis-Neurosporene. Reaction R09656. No gene is listed for this step.
Step 7: 7,9,9'-tricis-Neurosporene <=> 7,9,7',9'-tetracis-Lycopene. Reaction R09658. No gene is listed for this step.
Step 8: 7,9,7',9'-tetracis-Lycopene <=> Lycopene. Reaction R07512. No gene is listed for this step.
Step 9: From the product of step 2: 15-cis-Phytoene <=> all-trans-Phytofluene. 15-cis-Phytoene + Acceptor <=> all-trans-Phytofluene + Reduced acceptor (R09692, EC 1.3.99.28, 1.3.99.29, 1.3.99.31). Catalysed by phytoene desaturase: BKN51_04130.
Step 10: all-trans-Phytofluene <=> all-trans-zeta-Carotene. all-trans-Phytofluene + Acceptor <=> all-trans-zeta-Carotene + Reduced acceptor (R04787, EC 1.3.99.28, 1.3.99.29, 1.3.99.31). Catalysed by phytoene desaturase: BKN51_04130.
Step 11: all-trans-zeta-Carotene <=> all-trans-Neurosporene. all-trans-zeta-Carotene + Reduced acceptor + Oxygen <=> all-trans-Neurosporene + 2 H2O + Acceptor (R04798, EC 1.3.99.26, 1.3.99.28, 1.3.99.31). Catalysed by phytoene desaturase: BKN51_04130.
Step 12: all-trans-Neurosporene <=> Lycopene. all-trans-Neurosporene + Reduced acceptor + Oxygen <=> Lycopene + Acceptor + 2 H2O (R04800, EC 1.3.99.26, 1.3.99.31). Catalysed by phytoene desaturase: BKN51_04130.

## Ornithine-ammonia cycle (module M00978, complete in this genome)
Step 1: Ammonia <=> L-Glutamine. ATP + L-Glutamate + Ammonia <=> ADP + Orthophosphate + L-Glutamine (R00253, EC 6.3.1.2). Catalysed by glutamine synthetase: BKN51_21615, BKN51_23845, BKN51_40150, BKN51_40205.
Step 2: L-Glutamine <=> Carbamoyl phosphate. 2 ATP + L-Glutamine + HCO3- + H2O <=> 2 ADP + Orthophosphate + L-Glutamate + Carbamoyl phosphate (R00575, EC 6.3.5.5). Catalysed by carbamoyl-phosphate synthase large subunit: BKN51_03400, BKN51_06340; carbamoyl-phosphate synthase small subunit: BKN51_06335.
Step 3: Carbamoyl phosphate <=> L-Citrulline. Carbamoyl phosphate + L-Ornithine <=> Orthophosphate + L-Citrulline (R01398, EC 2.1.3.3). Catalysed by ornithine carbamoyltransferase: BKN51_08250, BKN51_08535, BKN51_17720.
Step 4: L-Citrulline <=> N-(L-Arginino)succinate. ATP + L-Citrulline + L-Aspartate <=> AMP + Diphosphate + N-(L-Arginino)succinate (R01954, EC 6.3.4.5). Catalysed by argininosuccinate synthase: BKN51_03085.
Step 5: N-(L-Arginino)succinate <=> L-Arginine. N-(L-Arginino)succinate <=> Fumarate + L-Arginine (R01086, EC 4.3.2.1). Catalysed by argininosuccinate lyase: BKN51_17705.
Step 6: L-Arginine <=> CO2 + Ammonia. L-Arginine + 2 H2O <=> L-Ornithine + CO2 + 2 Ammonia (R13308, EC 3.5.3.27). Catalysed by arginine dihydrolase: BKN51_19465, BKN51_19845, BKN51_36950.

## Pantothenate biosynthesis, valine/L-aspartate => pantothenate (module M00119, complete in this genome)
Step 1: L-Valine <=> 3-Methyl-2-oxobutanoic acid. Reaction R01214 (BKN51_22235), as in step 5 of module M00019.
Step 2: 3-Methyl-2-oxobutanoic acid <=> 2-Dehydropantoate. 5,10-Methylenetetrahydrofolate + 3-Methyl-2-oxobutanoic acid + H2O <=> Tetrahydrofolate + 2-Dehydropantoate (R01226, EC 2.1.2.11). Catalysed by 3-methyl-2-oxobutanoate hydroxymethyltransferase: BKN51_40095.
Step 3: 2-Dehydropantoate <=> (R)-Pantoate. (R)-Pantoate + NADP+ <=> 2-Dehydropantoate + NADPH + H+ (R02472, EC 1.1.1.169). Catalysed by 2-dehydropantoate 2-reductase: BKN51_08690.
Step 4: New starting compound: L-Aspartate <=> beta-Alanine. L-Aspartate <=> beta-Alanine + CO2 (R00489, EC 4.1.1.11, 4.1.1.15). Catalysed by aspartate 1-decarboxylase: BKN51_30920; glutamate decarboxylase: BKN51_31500.
Step 5: (R)-Pantoate + beta-Alanine <=> Pantothenate. ATP + (R)-Pantoate + beta-Alanine <=> AMP + Diphosphate + Pantothenate (R02473, EC 6.3.2.1). Catalysed by pantoate--beta-alanine ligase: BKN51_30925.

## Leucine biosynthesis, 2-oxoisovalerate => 2-oxoisocaproate (module M00432, complete in this genome)
Step 1: 3-Methyl-2-oxobutanoic acid + Acetyl-CoA <=> alpha-Isopropylmalate. alpha-Isopropylmalate + CoA <=> Acetyl-CoA + 3-Methyl-2-oxobutanoic acid + H2O (R01213, EC 2.3.3.13). Catalysed by 2-isopropylmalate synthase: BKN51_12350, BKN51_24640, BKN51_31615.
Step 2: alpha-Isopropylmalate <=> (2R,3S)-3-Isopropylmalate. alpha-Isopropylmalate <=> 2-Isopropylmaleate + H2O (R03968, EC 4.2.1.33). Catalysed by 3-isopropylmalate/(R)-2-methylmalate dehydratase large subunit: BKN51_24255; 3-isopropylmalate/(R)-2-methylmalate dehydratase small subunit: BKN51_24250. Then: (2R,3S)-3-Isopropylmalate <=> 2-Isopropylmaleate + H2O (R04001, EC 4.2.1.33). Catalysed by 3-isopropylmalate/(R)-2-methylmalate dehydratase large subunit: BKN51_24255; 3-isopropylmalate/(R)-2-methylmalate dehydratase small subunit: BKN51_24250.
Step 3: (2R,3S)-3-Isopropylmalate => 4-Methyl-2-oxopentanoate. (2R,3S)-3-Isopropylmalate + NAD+ <=> (2S)-2-Isopropyl-3-oxosuccinate + NADH + H+ (R04426, EC 1.1.1.85). Catalysed by 3-isopropylmalate dehydrogenase: BKN51_24645. Then: 4-Methyl-2-oxopentanoate + CO2 <=> (2S)-2-Isopropyl-3-oxosuccinate (R01652). Non-enzymatic.

## dTDP-L-Rha biosynthesis, Glc-1P => dTDP-L-Rha (module M00793, complete in this genome)
Step 1: D-Glucose 1-phosphate <=> dTDP-glucose. dTTP + D-Glucose 1-phosphate <=> Diphosphate + dTDP-glucose (R02328, EC 2.7.7.24). Catalysed by glucose-1-phosphate thymidylyltransferase: BKN51_37130.
Step 2: dTDP-glucose <=> dTDP-4-oxo-6-deoxy-D-glucose. dTDP-glucose <=> dTDP-4-oxo-6-deoxy-D-glucose + H2O (R06513, EC 4.2.1.46). Catalysed by dTDP-glucose 4,6-dehydratase: BKN51_39070.
Step 3: dTDP-4-oxo-6-deoxy-D-glucose <=> dTDP-4-dehydro-beta-L-rhamnose (R06514, EC 5.1.3.13). Catalysed by dTDP-4-dehydrorhamnose 3,5-epimerase: BKN51_37050.
Step 4: dTDP-4-dehydro-beta-L-rhamnose <=> dTDP-L-rhamnose. dTDP-L-rhamnose + NADP+ <=> dTDP-4-dehydro-beta-L-rhamnose + NADPH + H+ (R02777, EC 1.1.1.133). Catalysed by dTDP-4-dehydrorhamnose reductase: BKN51_39075.

## C10-C20 isoprenoid biosynthesis, bacteria (module M00364, complete in this genome)
Step 1: Dimethylallyl diphosphate + Isopentenyl diphosphate <=> Geranyl diphosphate. Dimethylallyl diphosphate + Isopentenyl diphosphate <=> Diphosphate + Geranyl diphosphate (R01658, EC 2.5.1.1). Catalysed by geranylgeranyl diphosphate synthase, type I: BKN51_04135, BKN51_42115.
Step 2: Geranyl diphosphate + Isopentenyl diphosphate <=> trans,trans-Farnesyl diphosphate. Geranyl diphosphate + Isopentenyl diphosphate <=> Diphosphate + trans,trans-Farnesyl diphosphate (R02003, EC 2.5.1.10). Catalysed by geranylgeranyl diphosphate synthase, type I: BKN51_04135, BKN51_42115.
Step 3: trans,trans-Farnesyl diphosphate + Isopentenyl diphosphate <=> Geranylgeranyl diphosphate. trans,trans-Farnesyl diphosphate + Isopentenyl diphosphate <=> Diphosphate + Geranylgeranyl diphosphate (R02061, EC 2.5.1.29). Catalysed by geranylgeranyl diphosphate synthase, type I: BKN51_04135, BKN51_42115.

## Heme biosynthesis, plants and bacteria, glutamate => heme (module M00121, partly present)
Step 1: L-Glutamate <=> L-Glutamyl-tRNA(Glu). tRNA(Glu) + L-Glutamate + ATP <=> L-Glutamyl-tRNA(Glu) + Diphosphate + AMP (R05578, EC 6.1.1.17). Catalysed by glutamyl-tRNA synthetase: BKN51_18445.
Step 2: L-Glutamyl-tRNA(Glu) <=> (S)-4-Amino-5-oxopentanoate. Reaction R04109 (BKN51_36590), as in step 1 of module M00846.
Step 3: (S)-4-Amino-5-oxopentanoate <=> 5-Aminolevulinate. Reaction R02272 (BKN51_36640, BKN51_37045), as in step 2 of module M00846.
Step 4: 5-Aminolevulinate <=> Porphobilinogen. Reaction R00036 (BKN51_36615), as in step 3 of module M00846.
Step 5: Porphobilinogen <=> Hydroxymethylbilane. Reaction R00084 (BKN51_36595), as in step 4 of module M00846.
Step 6: Hydroxymethylbilane <=> Uroporphyrinogen III. Reaction R03165 (BKN51_39670, BKN51_39690, BKN51_36600), as in step 5 of module M00846.
Step 7: Uroporphyrinogen III <=> Coproporphyrinogen III. Uroporphyrinogen III <=> Coproporphyrinogen III + 4 CO2 (R03197, EC 4.1.1.37). Catalysed by uroporphyrinogen decarboxylase: BKN51_05775.
Step 8: Coproporphyrinogen III <=> Protoporphyrinogen IX. Reaction R03220 or R06895. No gene is listed for this step.
Step 9: Protoporphyrinogen IX <=> Protoporphyrin. Protoporphyrinogen IX + 3 Oxygen <=> Protoporphyrin + 3 Hydrogen peroxide (R03222, EC 1.3.3.4). Catalysed by protoporphyrinogen/coproporphyrinogen III oxidase: BKN51_05780. Alternatively: Protoporphyrinogen IX + 3 Quinone <=> Protoporphyrin + 3 Hydroquinone (R09489, EC 1.3.5.3). Catalysed by menaquinone-dependent protoporphyrinogen oxidase: BKN51_07470.
Step 10: Protoporphyrin <=> Heme. Protoporphyrin + Fe2+ <=> Heme + 2 H+ (R00310, EC 4.98.1.1). Catalysed by protoporphyrin/coproporphyrin ferrochelatase: BKN51_11395.

## Photorespiration (module M00532, partly present)
Step 1: D-Ribulose 1,5-bisphosphate <=> 2-Phosphoglycolate + 3-Phospho-D-glycerate. Reaction R03140. No gene is listed for this step.
Step 2: 2-Phosphoglycolate <=> Glycolate. 2-Phosphoglycolate + H2O <=> Glycolate + Orthophosphate (R01334, EC 3.1.3.18). Catalysed by phosphoglycolate phosphatase: BKN51_22670, BKN51_29810, BKN51_37890.
Step 3: Glycolate + Oxygen <=> Glyoxylate + Hydrogen peroxide (R00475, EC 1.1.3.15). Catalysed by glycolate dehydrogenase FAD-linked subunit: BKN51_26850, BKN51_28910, BKN51_32625.
Step 4: Hydrogen peroxide <=> Oxygen. 2 Hydrogen peroxide <=> Oxygen + 2 H2O (R00009, EC 1.11.1.6). Catalysed by catalase: BKN51_19930, BKN51_31530.
Step 5: From the product of step 3: Glyoxylate + L-Glutamate <=> 2-Oxoglutarate + Glycine. Glycine + 2-Oxoglutarate <=> Glyoxylate + L-Glutamate (R00372, EC 2.6.1.44, 2.6.1.-). Catalysed by alanine-glyoxylate transaminase / serine-glyoxylate transaminase / serine-pyruvate transaminase: BKN51_15530; 2-aminoadipate transaminase: BKN51_33960.
Alternative to step 5: Glyoxylate => Glycine. L-Alanine + Glyoxylate <=> Pyruvate + Glycine (R00369, EC 2.6.1.44, 2.6.1.-). Catalysed by alanine-glyoxylate transaminase / serine-glyoxylate transaminase / serine-pyruvate transaminase: BKN51_15530; 2-aminoadipate transaminase: BKN51_33960.
Step 6: Glycine <=> L-Serine. 5,10-Methylenetetrahydrofolate + Glycine + H2O <=> Tetrahydrofolate + L-Serine (R00945, EC 2.1.2.1). Catalysed by glycine hydroxymethyltransferase: glyA (BKN51_08305), BKN51_23805, glyA (BKN51_31025).
Step 7: L-Serine + Glyoxylate <=> Hydroxypyruvate + Glycine (R00588, EC 2.6.1.45). Catalysed by alanine-glyoxylate transaminase / serine-glyoxylate transaminase / serine-pyruvate transaminase: BKN51_15530.
Step 8: Hydroxypyruvate <=> D-Glycerate. D-Glycerate + NAD+ <=> Hydroxypyruvate + NADH + H+ (R01388, EC 1.1.1.26). Catalysed by glyoxylate reductase: BKN51_23660.
Step 9: D-Glycerate <=> 3-Phospho-D-glycerate. Reaction R01514. No gene is listed for this step.
Step 10: From the product of step 7: Glycine <=> Ammonia. Glycine + Tetrahydrofolate + NAD+ <=> 5,10-Methylenetetrahydrofolate + Ammonia + CO2 + NADH + H+ (R01221, EC 1.4.1.27). Catalysed by glycine cleavage system P protein (glycine dehydrogenase): BKN51_11155, BKN51_23820; dihydrolipoyl dehydrogenase: BKN51_01120, BKN51_22300; glycine cleavage system T protein (aminomethyltransferase): BKN51_23815; glycine cleavage system H protein: BKN51_11125, BKN51_23810.

## Lysine biosynthesis, DAP aminotransferase pathway, aspartate => lysine (module M00527, partly present)
Step 1: L-Aspartate <=> 4-Phospho-L-aspartate. Reaction R00480 (BKN51_13000, BKN51_31565), as in step 1 of module M00018.
Step 2: 4-Phospho-L-aspartate <=> L-Aspartate 4-semialdehyde. Reaction R02291 (BKN51_31560), as in step 2 of module M00018.
Step 3: L-Aspartate 4-semialdehyde <=> (2S,4S)-4-Hydroxy-2,3,4,5-tetrahydrodipicolinate. L-Aspartate 4-semialdehyde + Pyruvate <=> (2S,4S)-4-Hydroxy-2,3,4,5-tetrahydrodipicolinate + H2O (R10147, EC 4.3.3.7). Catalysed by 4-hydroxy-tetrahydrodipicolinate synthase: BKN51_03820, BKN51_12450.
Step 4: (2S,4S)-4-Hydroxy-2,3,4,5-tetrahydrodipicolinate <=> 2,3,4,5-Tetrahydrodipicolinate. 2,3,4,5-Tetrahydrodipicolinate + NAD+ + H2O <=> (2S,4S)-4-Hydroxy-2,3,4,5-tetrahydrodipicolinate + NADH + H+ (R04198, EC 1.17.1.8). Catalysed by 4-hydroxy-tetrahydrodipicolinate reductase: BKN51_03770. Alternatively: 2,3,4,5-Tetrahydrodipicolinate + NADP+ + H2O <=> (2S,4S)-4-Hydroxy-2,3,4,5-tetrahydrodipicolinate + NADPH + H+ (R04199, EC 1.17.1.8). Catalysed by 4-hydroxy-tetrahydrodipicolinate reductase: BKN51_03770.
Step 5: 2,3,4,5-Tetrahydrodipicolinate <=> LL-2,6-Diaminoheptanedioate. Reaction R07613. No gene is listed for this step.
Step 6: LL-2,6-Diaminoheptanedioate <=> meso-2,6-Diaminoheptanedioate (R02735, EC 5.1.1.7). Catalysed by diaminopimelate epimerase: BKN51_04365.
Step 7: meso-2,6-Diaminoheptanedioate <=> L-Lysine. meso-2,6-Diaminoheptanedioate <=> L-Lysine + CO2 (R00451, EC 4.1.1.20). Catalysed by diaminopimelate decarboxylase: BKN51_24455, BKN51_26390, BKN51_31945.

## Shikimate pathway, phosphoenolpyruvate + erythrose-4P => chorismate (module M00022, partly present)
Step 1: Phosphoenolpyruvate + D-Erythrose 4-phosphate <=> 2-Dehydro-3-deoxy-D-arabino-heptonate 7-phosphate. Phosphoenolpyruvate + D-Erythrose 4-phosphate + H2O <=> 2-Dehydro-3-deoxy-D-arabino-heptonate 7-phosphate + Orthophosphate (R01826, EC 2.5.1.54). Catalysed by 3-deoxy-7-phosphoheptulonate synthase: BKN51_04720, BKN51_08475, BKN51_14760, BKN51_21565, BKN51_40530, BKN51_41575; 3-deoxy-7-phosphoheptulonate synthase: BKN51_28920.
Step 2: 2-Dehydro-3-deoxy-D-arabino-heptonate 7-phosphate <=> 3-Dehydroquinate. 2-Dehydro-3-deoxy-D-arabino-heptonate 7-phosphate <=> 3-Dehydroquinate + Orthophosphate (R03083, EC 4.2.3.4). Catalysed by 3-dehydroquinate synthase: BKN51_06270.
Step 3: 3-Dehydroquinate <=> 3-Dehydroshikimate. 3-Dehydroquinate <=> 3-Dehydroshikimate + H2O (R03084, EC 4.2.1.10). Catalysed by 3-dehydroquinate dehydratase II: BKN51_06275.
Step 4: 3-Dehydroshikimate <=> Shikimate. Reaction R02413. No gene is listed for this step.
Step 5: Shikimate <=> Shikimate 3-phosphate. ATP + Shikimate <=> ADP + Shikimate 3-phosphate (R02412, EC 2.7.1.71). Catalysed by shikimate kinase: BKN51_06260.
Step 6: Shikimate 3-phosphate <=> 5-O-(1-Carboxyvinyl)-3-phosphoshikimate. Phosphoenolpyruvate + Shikimate 3-phosphate <=> Orthophosphate + 5-O-(1-Carboxyvinyl)-3-phosphoshikimate (R03460, EC 2.5.1.19). Catalysed by 3-phosphoshikimate 1-carboxyvinyltransferase: BKN51_17600, BKN51_26230.
Step 7: 5-O-(1-Carboxyvinyl)-3-phosphoshikimate <=> Chorismate. 5-O-(1-Carboxyvinyl)-3-phosphoshikimate <=> Chorismate + Orthophosphate (R01714, EC 4.2.3.5). Catalysed by chorismate synthase: BKN51_06255.

## Tryptophan biosynthesis, chorismate => tryptophan (module M00023, partly present)
Step 1: Chorismate <=> Anthranilate. Chorismate + Ammonia <=> Anthranilate + Pyruvate + H2O (R00985, EC 4.1.3.27). Catalysed by anthranilate synthase component I: BKN51_21640. Alternatively: Chorismate + L-Glutamine <=> Anthranilate + Pyruvate + L-Glutamate (R00986, EC 4.1.3.27). Catalysed by anthranilate synthase component I: BKN51_21640.
Step 2: Anthranilate <=> N-(5-Phospho-D-ribosyl)anthranilate. N-(5-Phospho-D-ribosyl)anthranilate + Diphosphate <=> Anthranilate + 5-Phospho-alpha-D-ribose 1-diphosphate (R01073, EC 2.4.2.18). Catalysed by anthranilate phosphoribosyltransferase: BKN51_22135.
Step 3: N-(5-Phospho-D-ribosyl)anthranilate <=> 1-(2-Carboxyphenylamino)-1-deoxy-D-ribulose 5-phosphate (R03509, EC 5.3.1.24). Catalysed by phosphoribosyl isomerase A: BKN51_21750.
Step 4: 1-(2-Carboxyphenylamino)-1-deoxy-D-ribulose 5-phosphate <=> Indoleglycerol phosphate. 1-(2-Carboxyphenylamino)-1-deoxy-D-ribulose 5-phosphate <=> Indoleglycerol phosphate + CO2 + H2O (R03508, EC 4.1.1.48). Catalysed by indole-3-glycerol phosphate synthase: BKN51_21630.
Step 5: Indoleglycerol phosphate <=> L-Tryptophan. L-Serine + Indoleglycerol phosphate <=> L-Tryptophan + D-Glyceraldehyde 3-phosphate + H2O (R02722, EC 4.2.1.20). Catalysed by tryptophan synthase alpha chain: BKN51_21620; tryptophan synthase beta chain: BKN51_21625; tryptophan synthase beta chain: BKN51_00865.

## Riboflavin biosynthesis, plants and bacteria, GTP => riboflavin/FMN/FAD (module M00125, partly present)
Step 1: GTP <=> 2,5-Diamino-6-(5-phospho-D-ribosylamino)pyrimidin-4(3H)-one. GTP + 4 H2O <=> Formate + 2,5-Diamino-6-(5-phospho-D-ribosylamino)pyrimidin-4(3H)-one + 2 Orthophosphate (R00425, EC 3.5.4.25). Catalysed by 3,4-dihydroxy 2-butanone 4-phosphate synthase / GTP cyclohydrolase II: BKN51_06435, BKN51_40705.
Step 2: 2,5-Diamino-6-(5-phospho-D-ribosylamino)pyrimidin-4(3H)-one <=> 5-Amino-6-(5'-phosphoribosylamino)uracil. Reaction R03459. No gene is listed for this step.
Step 3: 5-Amino-6-(5'-phosphoribosylamino)uracil <=> 5-Amino-6-(5'-phospho-D-ribitylamino)uracil. Reaction R03458. No gene is listed for this step.
Step 4: 5-Amino-6-(5'-phospho-D-ribitylamino)uracil <=> 5-Amino-6-(1-D-ribitylamino)uracil. Reaction R07280. No gene is listed for this step.
Step 5: New starting compound: D-Ribulose 5-phosphate <=> L-3,4-Dihydroxybutan-2-one 4-phosphate. D-Ribulose 5-phosphate <=> L-3,4-Dihydroxybutan-2-one 4-phosphate + Formate (R07281, EC 4.1.99.12). Catalysed by 3,4-dihydroxy 2-butanone 4-phosphate synthase / GTP cyclohydrolase II: BKN51_06435, BKN51_40705.
Step 6: 5-Amino-6-(1-D-ribitylamino)uracil + L-3,4-Dihydroxybutan-2-one 4-phosphate <=> 6,7-Dimethyl-8-(D-ribityl)lumazine. 5-Amino-6-(1-D-ribitylamino)uracil + L-3,4-Dihydroxybutan-2-one 4-phosphate <=> 6,7-Dimethyl-8-(D-ribityl)lumazine + 2 H2O + Orthophosphate (R04457, EC 2.5.1.78). Catalysed by 6,7-dimethyl-8-ribityllumazine synthase: BKN51_06440.
Step 7: 6,7-Dimethyl-8-(D-ribityl)lumazine <=> Riboflavin. 2 6,7-Dimethyl-8-(D-ribityl)lumazine <=> Riboflavin + 5-Amino-6-(1-D-ribitylamino)uracil (R00066, EC 2.5.1.9). Catalysed by riboflavin synthase: BKN51_06430.
Step 8: Riboflavin <=> FMN. ATP + Riboflavin <=> ADP + FMN (R00549, EC 2.7.1.26). Catalysed by riboflavin kinase / FMN adenylyltransferase: BKN51_03740.
Step 9: FMN <=> FAD. ATP + FMN <=> Diphosphate + FAD (R00161, EC 2.7.7.2). Catalysed by riboflavin kinase / FMN adenylyltransferase: BKN51_03740.

## Menaquinone biosynthesis, chorismate (+ polyprenyl-PP) => menaquinol (module M00116, partly present)
Step 1: Chorismate <=> Isochorismate (R01717, EC 5.4.4.2). Catalysed by isochorismate synthase: BKN51_14815, BKN51_29255.
Step 2: Isochorismate <=> 2-Succinyl-5-enolpyruvyl-6-hydroxy-3-cyclohexene-1-carboxylate. Isochorismate + 2-Oxoglutarate <=> 2-Succinyl-5-enolpyruvyl-6-hydroxy-3-cyclohexene-1-carboxylate + CO2 (R08165, EC 2.2.1.9). Catalysed by 2-succinyl-5-enolpyruvyl-6-hydroxy-3-cyclohexene-1-carboxylate synthase: BKN51_36720.
Step 3: 2-Succinyl-5-enolpyruvyl-6-hydroxy-3-cyclohexene-1-carboxylate <=> (1R,6R)-6-Hydroxy-2-succinylcyclohexa-2,4-diene-1-carboxylate. Reaction R08166. No gene is listed for this step.
Step 4: (1R,6R)-6-Hydroxy-2-succinylcyclohexa-2,4-diene-1-carboxylate <=> 2-Succinylbenzoate. 2-Succinylbenzoate + H2O <=> (1R,6R)-6-Hydroxy-2-succinylcyclohexa-2,4-diene-1-carboxylate (R04031, EC 4.2.1.113). Catalysed by o-succinylbenzoate synthase: BKN51_10690, BKN51_14180, BKN51_15865, BKN51_30040.
Step 5: 2-Succinylbenzoate <=> 2-Succinylbenzoyl-CoA. ATP + 2-Succinylbenzoate + CoA <=> AMP + Diphosphate + 2-Succinylbenzoyl-CoA (R04030, EC 6.2.1.26). Catalysed by o-succinylbenzoate---CoA ligase: BKN51_36710.
Step 6: 2-Succinylbenzoyl-CoA <=> 1,4-Dihydroxy-2-naphthoyl-CoA. 2-Succinylbenzoyl-CoA <=> 1,4-Dihydroxy-2-naphthoyl-CoA + H2O (R07263, EC 4.1.3.36). Catalysed by naphthoate synthase: BKN51_36715.
Step 7: 1,4-Dihydroxy-2-naphthoyl-CoA <=> 1,4-Dihydroxy-2-naphthoate. Reaction R07262. No gene is listed for this step.
